Path2Models BMID000000141384: Selenocompound metabolism
Organism: Thermanaerovibrio acidaminovorans (strain ATCC 49978 / DSM 6589 / Su883)
9 reactions and 10 genes.
The model assigns no subsystems; reactions are grouped by the KEGG pathway of their KEGG reaction, so a group may be only a fragment of its pathway. Arrows are two-way because the pipeline did not curate directions.

1. Hydrogen selenide:NADP+ oxidoreductase (MNXR15372_i), EC 1.8.1.2, 1.8.1.9
   2 H(+) + 3 H2O + 3 NADP(+) + hydrogen selenide ⇌ 5 H(+) + selenous acid + 3 NADPH  (intracellular)
   Genes: Taci_0823

2. selenite:reduced acceptor oxidoreductase (MNXR57135_i), EC 1.97.1.9
   selenic acid + AH2 ⇌ selenous acid + H2O + an oxidized electron acceptor  (intracellular)
   Genes: Taci_0423 or MetaCyc_GH4K_423_MONOMER

3. R09367 (MNXR61124_i)
   H(+) + selenous acid + 4 glutathione ⇌ glutathione disulfide(2-) + 3 H2O + selenodiglutathione(2-)  (intracellular)

4. ATP:selenide, water phosphotransferase (MNXR4805_i), EC 2.7.9.3
   H2O + ATP + hydrogen selenide ⇌ H(+) + selenophosphate + AMP + phosphate  (intracellular)
   Genes: Taci_0811 or MetaCyc_GH4K_823_MONOMER

5. selenophosphate:L-seryl-tRNASec selenium transferase (MNXR55909_i), EC 2.9.1.1
   H(+) + phosphate + L-selenocysteinyl-tRNA(Sec) ⇌ selenophosphate + L-seryl-tRNA(Sec)  (intracellular)
   Genes: Taci_0768 or MetaCyc_GH4K_776_MONOMER

6. Selenomethionine:tRNAMet ligase (AMP-forming) (MNXR59708_i), EC 6.1.1.10
   diphosphate(3-) + AMP + Sem-tRNA(Met) ⇌ L-selenomethionine + ATP + tRNA(Met)  (intracellular)
   Genes: Taci_1196

7. 5-methyltetrahydropteroyltri-L-glutamate:L-selenohomocysteine Se-methyltransferase (MNXR61122_i), EC 2.1.1.13, 2.1.1.14
   5 H(+) + L-selenomethionine + tetrahydropteroyltri-L-glutamate(4-) ⇌ 5 H(+) + selenohomocysteine + 5-methyltetrahydropteroyltri-L-glutamate(4-)  (intracellular)
   Genes: Taci_0141

8. Selenocystathionine L-homocysteine-lyase (deaminating) (MNXR15847_i), EC 4.4.1.8
   2 H(+) + NH4(+) + pyruvate + selenohomocysteine ⇌ 2 H(+) + L-selenocystathionine + H2O  (intracellular)
   Genes: Taci_1423

9. methaneselenol:NADP+ oxidoreductase (MNXR61128_i), EC 1.8.1.9
   2 H2O + 2 NADP(+) + methylselenol ⇌ 2 H(+) + Methylselenic acid + 2 NADPH  (intracellular)
   Genes: Taci_0823